Path2Models BMID000000140233: Glycine, serine and threonine metabolism
Organism: Thauera sp. (strain MZ1T)
32 reactions and 59 genes.
The model assigns no subsystems; reactions are grouped by the KEGG pathway of their KEGG reaction, so a group may be only a fragment of its pathway. Arrows are two-way because the pipeline did not curate directions.

reaction | equation | compartment | EC | gene rule | PMID
MNXR861_i: ATP:L-aspartate 4-phosphotransferase | ATP + L-aspartate(1-) <=> 4-phosphonato-L-aspartic acid(2-) + ADP | intracellular | 2.7.2.4 | Tmz1t_0587 or Tmz1t_1832 or MetaCyc_GHEJ_592_MONOMER or MetaCyc_GHEJ_1854_MONOMER | -
MNXR832_i: L-Aspartate-4-semialdehyde:NADP+ oxidoreductase (phosphorylating) | H(+) + 4-phosphonato-L-aspartic acid(2-) + NADPH <=> L-aspartate 4-semialdehyde + NADP(+) + phosphate | intracellular | 1.2.1.11 | Tmz1t_3067 or MetaCyc_GHEJ_3008_MONOMER | -
MNXR3044_i: L-Homoserine:NAD+ oxidoreductase | H(+) + NADH(2-) + L-aspartate 4-semialdehyde <=> L-homoserine zwitterion + NAD(+) | intracellular | 1.1.1.3 | Tmz1t_2578 | -
MNXR3047_i: ATP:L-homoserine O-phosphotransferase | H(+) + O-phosphonato-L-homoserine(2-) + ADP <=> ATP + L-homoserine zwitterion | intracellular | 2.7.1.39 | Tmz1t_0583 or Tmz1t_3817 or MetaCyc_GHEJ_3787_MONOMER | -
MNXR3045_i: L-homoserine:NADP+ oxidoreductase | H(+) + L-aspartate 4-semialdehyde + NADPH <=> L-homoserine zwitterion + NADP(+) | intracellular | 1.1.1.3 | Tmz1t_2578 or MetaCyc_GHEJ_2515_MONOMER | -
MNXR3016_i: D-Glycerate:NADP+ 2-oxidoreductase | H(+) + 3-hydroxypyruvate + NADPH <=> D-glycerate + NADP(+) | intracellular | 1.1.1.79, 1.1.1.81, 1.1.1.92 | Tmz1t_1148 | -
MNXR2756_i: ATP:(R)-glycerate 3-phosphotransferase | H(+) + 3-phospho-D-glycerate + ADP <=> D-glycerate + ATP | intracellular | 2.7.1.31 | Tmz1t_0151 or MetaCyc_GHEJ_150_MONOMER | -
MNXR2769_i: D-Glycerate:NAD+ 2-oxidoreductase | H(+) + NADH(2-) + 3-hydroxypyruvate <=> D-glycerate + NAD(+) | intracellular | 1.1.1.26, 1.1.1.29, 1.1.1.79, 1.1.1.81 | Tmz1t_1148 | -
MNXR5057_i: L-threonine:NAD+ oxidoreductase | 2 H(+) + NADH(2-) + L-2-amino-3-oxobutanoate <=> L-threonine zwitterion + NAD(+) | intracellular | 1.1.1.103 | Tmz1t_0530 or MetaCyc_GHEJ_535_MONOMER | -
MNXR2572_i: dihydrolipoylprotein:NAD+ oxidoreductase | H(+) + NADH(2-) + lipoylprotein <=> dihydrolipoylprotein + NAD(+) | intracellular | 1.8.1.4 | Tmz1t_2542 or Tmz1t_3197 | -
MNXR55550_i: S-aminomethyldihydrolipoylprotein:(6S)-tetrahydrofolate aminomethyltransferase (ammonia-forming) | NH4(+) + dihydrolipoylprotein + (6R)-5,10-methylenetetrahydrofolate <=> (6S)-5,6,7,8-tetrahydrofolate + S(8)-aminomethyldihydrolipoylprotein | intracellular | 2.1.2.10 | Tmz1t_3205 or Tmz1t_0981 or Tmz1t_1551 | -
MNXR55549_i: glycine:lipoylprotein oxidoreductase (decarboxylating and acceptor-aminomethylating) | CO(2) + S(8)-aminomethyldihydrolipoylprotein <=> glycine + lipoylprotein | intracellular | 1.4.4.2 | Tmz1t_3207 | -
MNXR2619_i: 5,10-Methylenetetrahydrofolate:glycine hydroxymethyltransferase | (6R)-5,10-methylenetetrahydrofolate + H2O + glycine <=> L-serine + (6S)-5,6,7,8-tetrahydrofolate | intracellular | 2.1.2.1 | Tmz1t_0981 or Tmz1t_1551 or Tmz1t_3205 or MetaCyc_GHEJ_988_MONOMER or MetaCyc_GHEJ_1562_MONOMER | -
MNXR4486_i: O-phospho-L-serine phosphohydrolase | H2O + O-phospho-L-serine <=> L-serine + phosphate | intracellular | 3.1.3.2, 3.1.3.26, 3.1.3.3, 3.1.3.8 | Tmz1t_0583 or Tmz1t_2240 or MetaCyc_GHEJ_588_MONOMER or MetaCyc_GHEJ_2272_MONOMER | -
MNXR4812_i: L-serine ammonia-lyase | NH4(+) + pyruvate <=> L-serine | intracellular | 4.2.1.13, 4.3.1.15, 4.3.1.17, 4.3.1.19 | Tmz1t_0527 or Tmz1t_0704 or MetaCyc_GHEJ_532_MONOMER | -
MNXR58187_i: CDP-diacylglycerol:L-serine 3-phosphatidyltransferase | H(+) + CMP + 3-sn-phosphatidyl-L-serine <=> a CDP-diacylglycerol + L-serine | intracellular | 2.7.8.8 | Tmz1t_2776 or MetaCyc_GHEJ_2714_MONOMER | -
MNXR5139_i: L-serine hydro-lyase [adding 1-C-(indol-3-yl)glycerol 3-phosphate; L-tryptophan and glyceraldehyde-3-phosphate-forming] | H2O + D-glyceraldehyde 3-phosphate + L-tryptophan zwitterion <=> L-serine + (1S,2R)-1-C-(indol-3-yl)glycerol 3-phosphate(2-) | intracellular | 4.2.1.20 | Tmz1t_3061 or Tmz1t_3062 or Tmz1t_3654 or MetaCyc_GHEJ_3003_MONOMER or MetaCyc_GHEJ_3002_MONOMER or MetaCyc_GHEJ_3618_MONOMER | -
MNXR5465_i: L-Serine:glyoxylate aminotransferase | L-serine + glyoxylate <=> glycine + 3-hydroxypyruvate | intracellular | 2.6.1.45 | Tmz1t_0981 or Tmz1t_1551 | -
MNXR2743_i: Acetyl-CoA:glycine C-acetyltransferase | H(+) + CoA + L-2-amino-3-oxobutanoate <=> acetyl-CoA(4-) + glycine | intracellular | 2.3.1.29, 2.3.1.37 | Tmz1t_0529 or MetaCyc_GHEJ_534_MONOMER | -
MNXR4772_i: sarcosine:oxygen oxidoreductase (demethylating) | H2O + sarcosine + dioxygen <=> hydrogen peroxide + glycine + formaldehyde | intracellular | 1.5.3.1 | - | -
MNXR1363_i: L-serine hydro-lyase (adding homocysteine; L-cystathionine-forming) | H2O + L-cystathionine dizwitterion <=> homocysteine zwitterion + L-serine | intracellular | 4.2.1.22 | MetaCyc_GHEJ_557_MONOMER or MetaCyc_GHEJ_2972_MONOMER | -
MNXR949_i: Trimethylaminoacetate:L-homosysteine S-methyltransferase | homocysteine zwitterion + betaine <=> N,N-dimethylglycine zwitterion + L-methionine zwitterion | intracellular | 2.1.1.5 | Tmz1t_0606 | -
MNXR946_i: p-cumic alcohol:NAD+ oxidoreductase | H2O + betaine aldehyde + NAD(+) <=> 2 H(+) + NADH(2-) + betaine | intracellular | 1.2.1.3, 1.2.1.8 | MetaCyc_GHEJ_771_MONOMER or MetaCyc_GHEJ_3033_MONOMER | -
MNXR4184_i: 3-Phospho-D-glycerate:NAD+ 2-oxidoreductase | H(+) + NADH(2-) + 3-phospho-hydroxypyruvate <=> 3-phospho-D-glycerate + NAD(+) | intracellular | 1.1.1.95 | - | -
MNXR4195_i: 2-Phospho-D-glycerate 2,3-phosphomutase | 3-phospho-D-glycerate <=> 2-phospho-D-glycerate | intracellular | 5.4.2.1, 5.4.2.4 | Tmz1t_0072 or Tmz1t_1555 or MetaCyc_GHEJ_1566_MONOMER or MetaCyc_GHEJ_1994_MONOMER or MetaCyc_GHEJ_3733_MONOMER or MetaCyc_GHEJ_72_MONOMER | -
MNXR5058_i: L-threonine ammonia-lyase (2-oxobutanoate-forming) | NH4(+) + 2-oxobutanoate <=> L-threonine zwitterion | intracellular | 4.3.1.19 | Tmz1t_0704 or MetaCyc_GHEJ_709_MONOMER | -
MNXR5064_i: O-phospho-L-homoserine phosphate-lyase (adding water;L-threonine-forming) | O-phosphonato-L-homoserine(2-) + H2O <=> L-threonine zwitterion + phosphate | intracellular | 4.2.3.1, 4.2.99.2 | Tmz1t_2573 or MetaCyc_GHEJ_2510_MONOMER | -
MNXR32268_i: 3-Phosphoserine:2-oxoglutarate aminotransferase | 2-oxoglutarate + O-phospho-L-serine <=> 3-phospho-hydroxypyruvate + L-glutamate | intracellular | 2.6.1.52 | Tmz1t_2839 or Tmz1t_3040 or MetaCyc_GHEJ_2777_MONOMER or MetaCyc_GHEJ_2981_MONOMER | -
MNXR1358_i: L-cystathionine cysteine-lyase (deaminating; 2-oxobutanoate-forming) | H2O + L-cystathionine dizwitterion <=> NH4(+) + 2-oxobutanoate + L-cysteine zwitterion | intracellular | 4.4.1.1 | MetaCyc_GHEJ_1457_MONOMER | -
MNXR314_i: aminoacetone:oxygen oxidoreductase(deaminating) | NH4(+) + hydrogen peroxide + methylglyoxal <=> ammonioacetone + H2O + dioxygen | intracellular | 1.4.3.21, 1.4.3.4 | - | -
MNXR7024_i: Creatine amidinohydrolase | H2O + creatine zwitterion <=> urea + sarcosine | intracellular | 3.5.3.3 | - | -
MNXR56289_i: choline:acceptor 1-oxidoreductase | choline + an oxidized electron acceptor <=> AH2 + betaine aldehyde | intracellular | 1.1.99.1 | - | -